Starch and sucrose metabolism in Homo sapiens
Subsystem of blankName (QuantitativeBiology/ai-hackathon-humangem), a genome-scale metabolic model of Homo sapiens. It holds 38 reactions and 31 genes.

- H2O + 2 NAD+ + UDP-glucose => 3 H+ + 2 NADH + UDP-glucuronate in the cytosol. UDP-glucose:NAD+ 6-oxidoreductase (EC 1.1.1.22), encoded by UGDH. PMID 9737970, 9850599. Rhea 23596; KEGG R00286; MetaNetX MNXR105063.
- H2O + trehalose => 2 glucose in the extracellular. alpha,alpha-trehalose glucohydrolase (EC 3.2.1.28), encoded by TREH or PGGHG. PMID 5125320, 8222277, 8773341, 9427547. Rhea 32675; KEGG R00010; MetaNetX MNXR95163.
- UDP-glucose => H+ + UDP + glycogen in the cytosol. MAR09727 (EC 2.4.1.11), encoded by GYS1 or GYS2 or PPP1R3C or PPP1R3B.
- H2O + maltodecaose => fructose + maltononaose in the cytosol. MAR08568 (EC 3.2.1.1), encoded by LYZL1 or AMY1B or AMY1C or AMY1A or AMY2B or AMY2A. MetaNetX MNXR103496.
- 2 H2O + maltononaose => 2 fructose + maltoheptaose in the cytosol. MAR08570 (EC 3.2.1.1), encoded by LYZL1 or AMY1B or AMY1C or AMY1A or AMY2B or AMY2A. MetaNetX MNXR158862.
- H2O + maltoheptaose => fructose + maltohexaose in the cytosol. MAR08572 (EC 3.2.1.1), encoded by LYZL1 or AMY1B or AMY1C or AMY1A or AMY2B or AMY2A. MetaNetX MNXR103495.
- H2O + maltohexaose => fructose + maltopentaose in the cytosol. MAR08574 (EC 3.2.1.1), encoded by LYZL1 or AMY1B or AMY1C or AMY1A or AMY2B or AMY2A. MetaNetX MNXR103491.
- H2O + maltopentaose => fructose + maltotetraose in the cytosol. MAR08576 (EC 3.2.1.1), encoded by LYZL1 or AMY1B or AMY1C or AMY1A or AMY2B or AMY2A. MetaNetX MNXR103488.
- H2O + maltotetraose => fructose + maltotriose in the cytosol. MAR08578 (EC 3.2.1.1), encoded by LYZL1 or AMY1B or AMY1C or AMY1A or AMY2B or AMY2A. MetaNetX MNXR103479.
- H2O + maltotriose => glucose + maltose in the cytosol. MAR08591 (EC 3.2.1.20), encoded by GANC or MGAM. MetaNetX MNXR101619.
- H2O + maltose => 2 fructose in the cytosol. MAR08582 (EC 3.2.1.1), encoded by LYZL1 or AMY1B or AMY1C or AMY1A or AMY2B or AMY2A.
- H2O + maltose => 2 glucose in the cytosol. maltose glucohydrolase (EC 3.2.1.20), encoded by GANC or MGAM. Rhea 68796; KEGG R00028; MetaNetX MNXR101350.
- H2O + maltotriose => fructose + maltose in the cytosol. MAR08580 (EC 3.2.1.1), encoded by LYZL1 or AMY1B or AMY1C or AMY1A or AMY2B or AMY2A.
- H2O + maltodecaose => glucose + maltononaose in the extracellular. MAR08569 (EC 3.2.1.1), encoded by LYZL1 or AMY1B or AMY1C or AMY1A or AMY2B or AMY2A. MetaNetX MNXR103497.
- 2 H2O + maltononaose => 2 glucose + maltoheptaose in the extracellular. MAR08571 (EC 3.2.1.1), encoded by LYZL1 or AMY1B or AMY1C or AMY1A or AMY2B or AMY2A. MetaNetX MNXR158863.
- H2O + maltoheptaose => glucose + maltohexaose in the extracellular. MAR08573 (EC 3.2.1.1), encoded by LYZL1 or AMY1B or AMY1C or AMY1A or AMY2B or AMY2A. MetaNetX MNXR145626.
- H2O + maltohexaose => glucose + maltopentaose in the extracellular. MAR08575 (EC 3.2.1.1), encoded by LYZL1 or AMY1B or AMY1C or AMY1A or AMY2B or AMY2A. MetaNetX MNXR101622.
- H2O + maltopentaose => glucose + maltotetraose in the extracellular. MAR08577 (EC 3.2.1.1), encoded by LYZL1 or AMY1B or AMY1C or AMY1A or AMY2B or AMY2A. MetaNetX MNXR101621.
- H2O + maltotetraose => glucose + maltotriose in the extracellular. MAR08579 (EC 3.2.1.1), encoded by LYZL1 or AMY1B or AMY1C or AMY1A or AMY2B or AMY2A. MetaNetX MNXR101620.
- H2O + maltotriose => glucose + maltose in the extracellular. MAR08581 (EC 3.2.1.1), encoded by LYZL1 or AMY1B or AMY1C or AMY1A or AMY2B or AMY2A.
- H2O + maltose => 2 glucose in the extracellular. maltose glucohydrolase (EC 3.2.1.20), encoded by CAPN3 or GAA or GANC or MGAM. PMID 1885588, 2141837, 3128290, 6362728, 7358666. Rhea 68796; KEGG R00028; MetaNetX MNXR101350.
- H2O + maltotriose => glucose + maltose in the lysosome. MAR08592 (EC 3.2.1.20), encoded by GAA. MetaNetX MNXR101619.
- H2O + maltose => 2 glucose in the lysosome. maltose glucohydrolase (EC 3.2.1.20), encoded by GAA. Rhea 68796; KEGG R00028; MetaNetX MNXR101350.
- 8 H2O + starch structure 1 => 8 glucose + starch structure 2 in the extracellular. 1,4-alpha-D-Glucan glucohydrolase (EC 3.2.1.3), encoded by MGAM. KEGG R01790; MetaNetX MNXR107171, MNXR95832.
- H2O + starch structure 2 => glucose + maltose in the extracellular. MAR08584 (EC 3.2.1.10), encoded by SI. MetaNetX MNXR102084.
- 8 H2O + glycogenin G4G7 => 8 glucose + Glycogen, Structure 4 (Glycogenin-1,6-{2[1,4-Glc], [1,4-Glc]}) in the extracellular. Alpha-Amylase, Extracellular (Glygn2 -> Glygn4) (EC 3.2.1.1), encoded by (SLC7A9 and SLC3A1) or SLC3A2 or AMY1B or AMY1C or AMY1A or AMY2B or AMY2A. MetaNetX MNXR95833.
- H2O + Glycogen, Structure 4 (Glycogenin-1,6-{2[1,4-Glc], [1,4-Glc]}) => glucose + Glycogen, Structure 5 (Glycogenin-2[1,4-Glc]) in the extracellular. Oligo-1, 6-Glucosidase (Glygn4 -> Glygn5), Extracellular (EC 3.2.1.10), encoded by SI. MetaNetX MNXR102083.
- H2O + trehalose => 2 glucose in the cytosol. Alpha, Alpha-Trehalase (EC 3.2.1.28), encoded by TREH or PGGHG. MetaNetX MNXR95163.
- H2O + UDP-glucose => 2 H+ + UMP + glucose-1-phosphate in the extracellular. UDPglucose Pyrophosphohydrolase (EC 3.6.1.45), encoded by ENPP3 or ENPP1. PMID 11579996, 11946484, 12429023, 12846830, 1315502, 2822037, 2848456, 3001038, 4403504, 7532398, 7860751, 8001561. MetaNetX MNXR105070.
- glycogenin + 8 UDP-glucose => glycogenin G8 + 8 H+ + 8 UDP in the cytosol. UDP-alpha-D-glucose:glycogenin alpha-D-glucosyltransferase (EC 2.4.1.186), encoded by GYG2 or GYG1. PMID 12133002, 4475632, 5810070. Rhea 23360; KEGG R03681.
- glycogenin G8 + 3 UDP-glucose => glycogenin G11 + 3 H+ + 3 UDP in the cytosol. MAR05396 (EC 2.4.1.11), encoded by GYG2 or GYS1 or GYS2 or GYG1. PMID 12133002, 4475632, 5810070. MetaNetX MNXR100244.
- glycogenin G11 => glycogenin G4G7 in the cytosol. MAR05397 (EC 2.4.1.18), encoded by GBE1. PMID 12133002, 4475632, 5810070. MetaNetX MNXR100154.
- glycogenin G4G7 + 3 Pi => 3 glucose-1-phosphate + glycogenin G4G4 in the cytosol. MAR05398 (EC 2.4.1.1), encoded by PYGM or PYGL or PYGB. PMID 12133002, 4475632, 5810070. MetaNetX MNXR100265.
- 1,3-bisphospho-D-glycerate + glucose-1-phosphate => 3-phospho-D-glycerate + glucose-1,6-bisphosphate in the cytosol. 3-phospho-D-glyceroyl-phosphate:alpha-D-glucose-1-phosphate 6-phosphotransferase (EC 2.7.1.106), encoded by PGM2L1. Rhea 16770, 16769; KEGG R01660; MetaNetX MNXR107111.
- glycogenin G4G4 => glycogenin G7G1 in the cytosol. MAR05399 (EC 2.4.1.25), encoded by AGL. PMID 12133002, 4475632, 5810070. MetaNetX MNXR105467.
- glycogenin G7G1 + H2O => glucose + glycogenin G7 in the cytosol. MAR05400 (EC 3.2.1.33), encoded by AGL. PMID 12133002, 4475632, 5810070. MetaNetX MNXR105468.
- glycogenin G7 + 7 Pi => 7 glucose-1-phosphate + glycogenin in the cytosol. MAR05401 (EC 2.4.1.1), encoded by PYGM or PYGL or PYGB. PMID 12133002, 4475632, 5810070.
- glycogenin G4G4 + H2O => glucose + glycogenin G7 in the cytosol. Glycogen Debranching Enzyme (EC 3.2.1.33), encoded by AGL. PMID 1374391. MetaNetX MNXR100242.